De Novo Triacylglycerol Biosynthesis TG(14:0/20:4(8Z,11Z,14Z,17Z)/18:4(6Z,9Z,12Z,15Z)) (SMP0151353)

Organism: Bos taurus
Category: Metabolite Pathway / Metabolic
Propagated by homology from SMP0016837

Summary
A triglyceride (TG, triacylglycerol, TAG, or triacylglyceride) is an ester derived from glycerol and three fatty acids. Triglycerides are the main constituents of body fat in humans and other animals, as well as vegetable fat. They are also present in the blood to enable the bidirectional transference of adipose fat and blood glucose from the liver, and are a major component of human skin oils. (Wikipedia) De novo biosynthesis of triglycerides is also known as the phosphatidic acid pathway, and it is mainly associated with the liver and adipose tissue. All membrane-localized enzymes are coloured dark green in the image. First, dihydroxyacetone phosphate (or glycerone phosphate) from glycolysis is used by the cytosolic enzyme glycerol-3-phosphate dehydrogenase [NAD(+)] to synthesize sn-glycerol 3-phosphate. Second, the mitochondrial outer membrane enzyme glycerol-3-phosphate acyltransferase esterifies an acyl-group to the sn-1 position of sn-glycerol 3-phosphate to form 1-acyl-sn-glycerol 3-phosphate (lysophosphatidic acid or LPA). The next three steps are localized to the endoplasmic reticulum membrane. The enzyme 1-acyl-sn-glycerol-3-phosphate acyltransferase converts LPA into phosphatidic acid (1,2-diacyl-sn-glycerol 3-phosphate) by esterifying an acyl-group to the sn-2 position of the glycerol backbone. Next, magnesium-dependent phosphatidate phosphatase catalyzes the conversion of phosphatidic acid into diacylglycerol. Last, the enzyme diacylglycerol O-acyltransferase synthesizes triacylglycerol from diacylglycerol and a fatty acyl-CoA.

Reactions among these elements
1. Dihydroxyacetone phosphate + NADH => Glycerol 3-phosphate + NAD; catalyst: Glycerol-3-phosphate dehydrogenase [NAD(+)], cytoplasmic (GPD1)
2. Tetradecanoyl-CoA  + Glycerol 3-phosphate => Coenzyme A + LysoPA(14:0/0:0); catalyst: Glycerol-3-phosphate acyltransferase (GNPAT), glycerol-3-phosphate acyltransferase
3. LysoPA(14:0/0:0) + Eicosatetraenoyl-CoA => Coenzyme A + PA(14:0/20:4(8Z,11Z,14Z,17Z)); catalyst: 1-Acyl-sn-glycerol-3-phosphate acyltransferase (AGPAT1)
4. PA(14:0/20:4(8Z,11Z,14Z,17Z)) + Water => DG(14:0/20:4(8Z,11Z,14Z,17Z)/0:0) + Phosphate; catalyst: Phosphatidate phosphatase
5. DG(14:0/20:4(8Z,11Z,14Z,17Z)/0:0) + Stearidonoyl-CoA => TG(14:0/20:4(8Z,11Z,14Z,17Z)/18:4(6Z,9Z,12Z,15Z)) + Coenzyme A; catalyst: Diacylglycerol O-acyltransferase

Proteins
Glycerol-3-phosphate dehydrogenase [NAD(+)], cytoplasmic (GPD1, Q5EA88)

Metabolites
Coenzyme A; DG(14:0/20:4(8Z,11Z,14Z,17Z)/0:0); Dihydroxyacetone phosphate; Eicosatetraenoyl-CoA; Glycerol 3-phosphate; Hydrogen Ion; LysoPA(14:0/0:0); NAD; NADH; PA(14:0/20:4(8Z,11Z,14Z,17Z)); Phosphate; Stearidonoyl-CoA; Tetradecanoyl-CoA ; TG(14:0/20:4(8Z,11Z,14Z,17Z)/18:4(6Z,9Z,12Z,15Z)); Water

References
PMID 16305752, PMID 16276094, PMID 11860120, PMID 19393038, PMID 11827942, PMID 12077321